SRR22360824_bin.10 (ParkinsonLab/Chicken_microbiome): L-leucine biosynthesis
Organism: an organism or community that the file does not name
3 reactions and 1 gene.

1. L-Leucine:2-oxoglutarate aminotransferase, EC 2.6.1.42
   2-Oxoglutarate + L-Leucine <-> L-Glutamate + 4MOP  (cytosol)
   Genes: k141_15568_4039_5079

2. L-Valine:2-oxoglutarate aminotransferase, EC 2.6.1.42
   2-Oxoglutarate + L-Valine <-> L-Glutamate + 3-Methyl-2-oxobutanoate  (cytosol)
   Genes: k141_15568_4039_5079

3. L-Isoleucine:2-oxoglutarate aminotransferase, EC 2.6.1.42
   2-Oxoglutarate + L-Isoleucine <-> L-Glutamate + 3MOP  (cytosol)
   Genes: k141_15568_4039_5079